Pathway: Pinene, camphor and geraniol degradation - Salmonella enterica subsp. arizonae
KEGG pathway ses00907
Organism: Salmonella enterica subsp. arizonae (Prokaryotes > Bacteria > Enterobacteria > Salmonella)
Projected from a reference pathway through KEGG orthologs, so not all of it need apply to this organism.
Class: Metabolism > Metabolism of terpenoids and polyketides

Reactions:
* Geraniol => Geranial. Geraniol + NADP+ <=> Geranial + NADPH + H+ (R03581, EC 1.1.1.183). Catalysed by alcohol/geraniol dehydrogenase (NADP+): SARI_03157.
* 7-Methyl-3-oxo-6-octenoyl-CoA => 5-Methylhex-4-enoyl-CoA. 7-Methyl-3-oxo-6-octenoyl-CoA + CoA <=> 5-Methylhex-4-enoyl-CoA + Acetyl-CoA (R08091, EC 2.3.1.16). Catalysed by acetyl-CoA acyltransferase: SARI_00510, SARI_03677.
* (2E)-5-Methylhexa-2,4-dienoyl-CoA => 3-Hydroxy-5-methylhex-4-enoyl-CoA. (2E)-5-Methylhexa-2,4-dienoyl-CoA + H2O <=> 3-Hydroxy-5-methylhex-4-enoyl-CoA (R08093, EC 4.2.1.17). Catalysed by 3-hydroxyacyl-CoA dehydrogenase / enoyl-CoA hydratase / 3-hydroxybutyryl-CoA epimerase: SARI_00511; 3-hydroxyacyl-CoA dehydrogenase / enoyl-CoA hydratase / 3-hydroxybutyryl-CoA epimerase / enoyl-CoA isomerase: SARI_03676.
* 3-Hydroxy-5-methylhex-4-enoyl-CoA => 5-Methyl-3-oxo-4-hexenoyl-CoA. 3-Hydroxy-5-methylhex-4-enoyl-CoA + NAD+ <=> 5-Methyl-3-oxo-4-hexenoyl-CoA + NADH + H+ (R08094, EC 1.1.1.35). Catalysed by 3-hydroxyacyl-CoA dehydrogenase / enoyl-CoA hydratase / 3-hydroxybutyryl-CoA epimerase: SARI_00511; 3-hydroxyacyl-CoA dehydrogenase / enoyl-CoA hydratase / 3-hydroxybutyryl-CoA epimerase / enoyl-CoA isomerase: SARI_03676.
* 5-Methyl-3-oxo-4-hexenoyl-CoA => 3-Methylcrotonyl-CoA. 5-Methyl-3-oxo-4-hexenoyl-CoA + CoA <=> 3-Methylcrotonyl-CoA + Acetyl-CoA (R08095, EC 2.3.1.16). Catalysed by acetyl-CoA acyltransferase: SARI_00510, SARI_03677.
* cis-2-Methyl-5-isopropylhexa-2,5-dienoyl-CoA => 3-Hydroxy-2,6-dimethyl-5-methylene-heptanoyl-CoA. cis-2-Methyl-5-isopropylhexa-2,5-dienoyl-CoA + H2O <=> 3-Hydroxy-2,6-dimethyl-5-methylene-heptanoyl-CoA (R06411, EC 4.2.1.17). Catalysed by 3-hydroxyacyl-CoA dehydrogenase / enoyl-CoA hydratase / 3-hydroxybutyryl-CoA epimerase: SARI_00511; 3-hydroxyacyl-CoA dehydrogenase / enoyl-CoA hydratase / 3-hydroxybutyryl-CoA epimerase / enoyl-CoA isomerase: SARI_03676.
* trans-2-Methyl-5-isopropylhexa-2,5-dienoyl-CoA => 3-Hydroxy-2,6-dimethyl-5-methylene-heptanoyl-CoA. trans-2-Methyl-5-isopropylhexa-2,5-dienoyl-CoA + H2O <=> 3-Hydroxy-2,6-dimethyl-5-methylene-heptanoyl-CoA (R06412, EC 4.2.1.17). Catalysed by 3-hydroxyacyl-CoA dehydrogenase / enoyl-CoA hydratase / 3-hydroxybutyryl-CoA epimerase: SARI_00511; 3-hydroxyacyl-CoA dehydrogenase / enoyl-CoA hydratase / 3-hydroxybutyryl-CoA epimerase / enoyl-CoA isomerase: SARI_03676.
* Nerol => cis-Citral. Nerol + NADP+ <=> cis-Citral + NADPH + H+ (R08083, EC 1.1.1.183). Catalysed by alcohol/geraniol dehydrogenase (NADP+): SARI_03157.
